Pathway: Metabolic pathways - Burkholderia glumae BGR1 (part 2 of 10)
KEGG pathway bgl01100
Organism: Burkholderia glumae BGR1 (Prokaryotes > Bacteria > Betaproteobacteria > Burkholderia)
Projected from a reference pathway through KEGG orthologs, so not all of it need apply to this organism.

Pentose phosphate pathway (Pentose phosphate cycle) (module M00004, complete in this genome):
8. D-Erythrose 4-phosphate + D-Xylulose 5-phosphate <=> D-Fructose 6-phosphate + D-Glyceraldehyde 3-phosphate. D-Fructose 6-phosphate + D-Glyceraldehyde 3-phosphate <=> D-Erythrose 4-phosphate + D-Xylulose 5-phosphate (R01067, EC 2.2.1.1). Catalysed by transketolase: bglu_1g05350, bglu_2g10740.
9. D-Fructose 6-phosphate <=> alpha-D-Glucose 6-phosphate. alpha-D-Glucose 6-phosphate <=> D-Fructose 6-phosphate (R13199, EC 5.3.1.9). Catalysed by glucose-6-phosphate isomerase: bglu_1g13590.
10. alpha-D-Glucose 6-phosphate <=> beta-D-Glucose 6-phosphate (R02739, EC 5.3.1.9). Catalysed by glucose-6-phosphate isomerase: bglu_1g13590.

Valine/isoleucine biosynthesis, pyruvate => valine / 2-oxobutanoate => isoleucine (module M00019, complete in this genome):
1. Pyruvate <=> (S)-2-Acetolactate. (S)-2-Acetolactate + CO2 <=> 2 Pyruvate (R00226, EC 2.2.1.6). Catalysed by acetolactate synthase I/II/III large subunit: bglu_1g00980, bglu_1g26080, bglu_2g00690, bglu_2g17020; acetolactate synthase I/III small subunit: bglu_1g26070.
2. (S)-2-Acetolactate <=> 3-Hydroxy-3-methyl-2-oxobutanoic acid (R05071, EC 1.1.1.86). Catalysed by ketol-acid reductoisomerase: bglu_1g26060.
3. 3-Hydroxy-3-methyl-2-oxobutanoic acid => (R)-2,3-Dihydroxy-3-methylbutanoate. (R)-2,3-Dihydroxy-3-methylbutanoate + NADP+ <=> 3-Hydroxy-3-methyl-2-oxobutanoic acid + NADPH + H+ (R04440, EC 1.1.1.86). Catalysed by ketol-acid reductoisomerase: bglu_1g26060.
Alternative to steps 2-3: (S)-2-Acetolactate => (R)-2,3-Dihydroxy-3-methylbutanoate. (R)-2,3-Dihydroxy-3-methylbutanoate + NADP+ <=> (S)-2-Acetolactate + NADPH + H+ (R04439, EC 1.1.1.86). Catalysed by ketol-acid reductoisomerase: bglu_1g26060.
4. (R)-2,3-Dihydroxy-3-methylbutanoate <=> 3-Methyl-2-oxobutanoic acid. (R)-2,3-Dihydroxy-3-methylbutanoate <=> 3-Methyl-2-oxobutanoic acid + H2O (R04441, EC 4.2.1.9). Catalysed by dihydroxy-acid dehydratase: bglu_1g13630, bglu_2g19750.
5. 3-Methyl-2-oxobutanoic acid <=> L-Valine. L-Valine + 2-Oxoglutarate <=> 3-Methyl-2-oxobutanoic acid + L-Glutamate (R01214, EC 2.6.1.42). Catalysed by branched-chain amino acid aminotransferase: bglu_1g21390, bglu_2g02740, bglu_2g03260, bglu_2g05740.
6. New starting compound: 2-Oxobutanoate <=> (S)-2-Aceto-2-hydroxybutanoate. Pyruvate + 2-Oxobutanoate <=> (S)-2-Aceto-2-hydroxybutanoate + CO2 (R08648, EC 2.2.1.6). Catalysed by acetolactate synthase I/II/III large subunit: bglu_1g00980, bglu_1g26080, bglu_2g00690, bglu_2g17020; acetolactate synthase I/III small subunit: bglu_1g26070.
7. (S)-2-Aceto-2-hydroxybutanoate <=> (R)-3-Hydroxy-3-methyl-2-oxopentanoate (R05069, EC 1.1.1.86). Catalysed by ketol-acid reductoisomerase: bglu_1g26060.
8. (R)-3-Hydroxy-3-methyl-2-oxopentanoate => (R)-2,3-Dihydroxy-3-methylpentanoate. (R)-2,3-Dihydroxy-3-methylpentanoate + NADP+ <=> (R)-3-Hydroxy-3-methyl-2-oxopentanoate + NADPH + H+ (R05068, EC 1.1.1.86). Catalysed by ketol-acid reductoisomerase: bglu_1g26060.
9. (R)-2,3-Dihydroxy-3-methylpentanoate <=> (S)-3-Methyl-2-oxopentanoic acid. (R)-2,3-Dihydroxy-3-methylpentanoate <=> (S)-3-Methyl-2-oxopentanoic acid + H2O (R05070, EC 4.2.1.9). Catalysed by dihydroxy-acid dehydratase: bglu_1g13630, bglu_2g19750.
10. (S)-3-Methyl-2-oxopentanoic acid <=> L-Isoleucine. L-Isoleucine + 2-Oxoglutarate <=> (S)-3-Methyl-2-oxopentanoic acid + L-Glutamate (R02199, EC 2.6.1.42). Catalysed by branched-chain amino acid aminotransferase: bglu_1g21390, bglu_2g02740, bglu_2g03260, bglu_2g05740.

Heme biosynthesis, plants and bacteria, glutamate => heme (module M00121, complete in this genome):
1. L-Glutamate <=> L-Glutamyl-tRNA(Glu). tRNA(Glu) + L-Glutamate + ATP <=> L-Glutamyl-tRNA(Glu) + Diphosphate + AMP (R05578, EC 6.1.1.17). Catalysed by glutamyl-tRNA synthetase: bglu_1g12360.
2. L-Glutamyl-tRNA(Glu) <=> (S)-4-Amino-5-oxopentanoate. L-Glutamyl-tRNA(Glu) + NADPH + H+ <=> (S)-4-Amino-5-oxopentanoate + tRNA(Glu) + NADP+ (R04109, EC 1.2.1.70). Catalysed by glutamyl-tRNA reductase: bglu_1g04210.
3. (S)-4-Amino-5-oxopentanoate <=> 5-Aminolevulinate. 5-Aminolevulinate <=> (S)-4-Amino-5-oxopentanoate (R02272, EC 5.4.3.8). Catalysed by glutamate-1-semialdehyde 2,1-aminomutase: bglu_1g08010.
4. 5-Aminolevulinate <=> Porphobilinogen. 2 5-Aminolevulinate <=> Porphobilinogen + 2 H2O (R00036, EC 4.2.1.24). Catalysed by porphobilinogen synthase: bglu_1g02880.
5. Porphobilinogen <=> Hydroxymethylbilane. 4 Porphobilinogen + H2O <=> Hydroxymethylbilane + 4 Ammonia (R00084, EC 2.5.1.61). Catalysed by hydroxymethylbilane synthase: bglu_1g27930.
6. Hydroxymethylbilane <=> Uroporphyrinogen III. Hydroxymethylbilane <=> Uroporphyrinogen III + H2O (R03165, EC 4.2.1.75). Catalysed by uroporphyrinogen III methyltransferase / synthase: bglu_1g27920.
7. Uroporphyrinogen III <=> Coproporphyrinogen III. Uroporphyrinogen III <=> Coproporphyrinogen III + 4 CO2 (R03197, EC 4.1.1.37). Catalysed by uroporphyrinogen decarboxylase: bglu_1g00820.
8. Coproporphyrinogen III <=> Protoporphyrinogen IX. Coproporphyrinogen III + Oxygen <=> Protoporphyrinogen IX + 2 CO2 + 2 H2O (R03220, EC 1.3.3.3). Catalysed by coproporphyrinogen III oxidase: bglu_1g26370. Alternatively: Coproporphyrinogen III + 2 S-Adenosyl-L-methionine <=> Protoporphyrinogen IX + 2 CO2 + 2 L-Methionine + 2 5'-Deoxyadenosine (R06895, EC 1.3.98.3). Catalysed by oxygen-independent coproporphyrinogen III oxidase: bglu_1g07680.
9. Protoporphyrinogen IX <=> Protoporphyrin. Protoporphyrinogen IX + 3 Acceptor <=> Protoporphyrin + 3 Reduced acceptor (R12605, EC 1.3.99.-). Catalysed by protoporphyrinogen IX oxidase: bglu_1g05500.
10. Protoporphyrin <=> Heme. Protoporphyrin + Fe2+ <=> Heme + 2 H+ (R00310, EC 4.98.1.1). Catalysed by protoporphyrin/coproporphyrin ferrochelatase: bglu_1g06300.

Cobalamin biosynthesis, aerobic, uroporphyrinogen III => precorrin 2 => cobyrinate a,c-diamide (module M00925, complete in this genome):
1. Uroporphyrinogen III <=> Precorrin 2. 2 S-Adenosyl-L-methionine + Uroporphyrinogen III <=> 2 S-Adenosyl-L-homocysteine + Precorrin 2 (R03194, EC 2.1.1.107). Catalysed by uroporphyrin-III C-methyltransferase: bglu_1g28340, bglu_2g09990; uroporphyrinogen III methyltransferase / synthase: bglu_1g27920.
2. Precorrin 2 <=> Precorrin 3A. S-Adenosyl-L-methionine + Precorrin 2 <=> S-Adenosyl-L-homocysteine + Precorrin 3A + H+ (R03948, EC 2.1.1.130). Catalysed by precorrin-2/cobalt-factor-2 C20-methyltransferase: bglu_1g18450.
3. Precorrin 3A <=> Precorrin 3B. Precorrin 3A + Oxygen + NADH + H+ <=> Precorrin 3B + NAD+ + H2O (R05217, EC 1.14.13.83). Catalysed by precorrin-3B synthase: bglu_1g18430.
4. Precorrin 3B <=> Precorrin 4. S-Adenosyl-L-methionine + Precorrin 3B <=> S-Adenosyl-L-homocysteine + Precorrin 4 (R05180, EC 2.1.1.131). Catalysed by cobalt-precorrin 5A hydrolase / cobalt-factor III methyltransferase / precorrin-3B C17-methyltransferase: bglu_1g18460.
5. Precorrin 4 <=> Precorrin 5. S-Adenosyl-L-methionine + Precorrin 4 <=> S-Adenosyl-L-homocysteine + Precorrin 5 (R05181, EC 2.1.1.133). Catalysed by precorrin-4/cobalt-precorrin-4 C11-methyltransferase: bglu_1g18400.
6. Precorrin 5 <=> Precorrin 6X. Precorrin 6X + Acetate + S-Adenosyl-L-homocysteine <=> Precorrin 5 + S-Adenosyl-L-methionine + H2O (R05219, EC 2.1.1.152). Catalysed by precorrin-6A synthase: bglu_2g11970.
7. Precorrin 6X <=> Precorrin 6Y. Precorrin 6Y + NADP+ <=> Precorrin 6X + NADPH + H+ (R05150, EC 1.3.1.54). Catalysed by precorrin-6A/cobalt-precorrin-6A reductase: bglu_1g18410.
8. Precorrin 6Y <=> Precorrin 8X. 2 S-Adenosyl-L-methionine + Precorrin 6Y <=> 2 S-Adenosyl-L-homocysteine + Precorrin 8X + CO2 (R05149, EC 2.1.1.132). Catalysed by precorrin-6B C5,15-methyltransferase / cobalt-precorrin-6B C5,C15-methyltransferase: bglu_1g18420.
9. Precorrin 8X <=> Hydrogenobyrinate (R05177, EC 5.4.99.61). Catalysed by precorrin-8X/cobalt-precorrin-8 methylmutase: bglu_1g18440.
10. Hydrogenobyrinate <=> Hydrogenobyrinate a,c diamide. Hydrogenobyrinate + 2 L-Glutamine + 2 ATP + 2 H2O <=> Hydrogenobyrinate a,c diamide + 2 Orthophosphate + 2 L-Glutamate + 2 ADP (R05224, EC 6.3.5.9). Catalysed by cobyrinic acid a,c-diamide synthase: bglu_1g18560.
11. Hydrogenobyrinate a,c diamide <=> Cob(II)yrinate a,c diamide. Hydrogenobyrinate a,c diamide + Cobalt ion + ATP + H2O <=> Cob(II)yrinate a,c diamide + Orthophosphate + ADP + H+ (R05227, EC 6.6.1.2). Catalysed by cobaltochelatase CobN: bglu_1g18520; cobaltochelatase CobS: bglu_2g03110; cobaltochelatase CobT: bglu_2g03100.

Histidine biosynthesis, PRPP => histidine (module M00026, complete in this genome):
1. 5-Phospho-alpha-D-ribose 1-diphosphate <=> 1-(5-Phospho-D-ribosyl)-ATP. 1-(5-Phospho-D-ribosyl)-ATP + Diphosphate <=> ATP + 5-Phospho-alpha-D-ribose 1-diphosphate (R01071, EC 2.4.2.17). Catalysed by ATP phosphoribosyltransferase: bglu_1g03300; ATP phosphoribosyltransferase regulatory subunit: bglu_1g14600.
2. 1-(5-Phospho-D-ribosyl)-ATP <=> Phosphoribosyl-AMP. 1-(5-Phospho-D-ribosyl)-ATP + H2O <=> Phosphoribosyl-AMP + Diphosphate (R04035, EC 3.6.1.31). Catalysed by phosphoribosyl-ATP pyrophosphohydrolase: bglu_1g03390.
3. Phosphoribosyl-AMP <=> 5-(5-Phospho-D-ribosylaminoformimino)-1-(5-phosphoribosyl)-imidazole-4-carboxamide. Phosphoribosyl-AMP + H2O <=> 5-(5-Phospho-D-ribosylaminoformimino)-1-(5-phosphoribosyl)-imidazole-4-carboxamide (R04037, EC 3.5.4.19). Catalysed by phosphoribosyl-AMP cyclohydrolase: bglu_1g03380.
4. 5-(5-Phospho-D-ribosylaminoformimino)-1-(5-phosphoribosyl)-imidazole-4-carboxamide <=> N-(5'-Phospho-D-1'-ribulosylformimino)-5-amino-1-(5''-phospho-D-ribosyl)-4-imidazolecarboxamide (R04640, EC 5.3.1.16). Catalysed by phosphoribosylformimino-5-aminoimidazole carboxamide ribotide isomerase: bglu_1g03360.
5. N-(5'-Phospho-D-1'-ribulosylformimino)-5-amino-1-(5''-phospho-D-ribosyl)-4-imidazolecarboxamide <=> D-erythro-1-(Imidazol-4-yl)glycerol 3-phosphate. N-(5'-Phospho-D-1'-ribulosylformimino)-5-amino-1-(5''-phospho-D-ribosyl)-4-imidazolecarboxamide + L-Glutamine <=> D-erythro-1-(Imidazol-4-yl)glycerol 3-phosphate + 1-(5'-Phosphoribosyl)-5-amino-4-imidazolecarboxamide + L-Glutamate (R04558, EC 4.3.2.10). Catalysed by imidazole glycerol-phosphate synthase subunit HisF: bglu_1g03370; imidazole glycerol-phosphate synthase subunit HisH: bglu_1g03350.
6. D-erythro-1-(Imidazol-4-yl)glycerol 3-phosphate <=> 3-(Imidazol-4-yl)-2-oxopropyl phosphate. D-erythro-1-(Imidazol-4-yl)glycerol 3-phosphate <=> 3-(Imidazol-4-yl)-2-oxopropyl phosphate + H2O (R03457, EC 4.2.1.19). Catalysed by imidazoleglycerol-phosphate dehydratase: bglu_1g03330.
7. 3-(Imidazol-4-yl)-2-oxopropyl phosphate <=> L-Histidinol phosphate. L-Histidinol phosphate + 2-Oxoglutarate <=> 3-(Imidazol-4-yl)-2-oxopropyl phosphate + L-Glutamate (R03243, EC 2.6.1.9). Catalysed by histidinol-phosphate aminotransferase: bglu_1g03320, bglu_1g31350.
8. L-Histidinol phosphate <=> L-Histidinol. L-Histidinol phosphate + H2O <=> L-Histidinol + Orthophosphate (R03013, EC 3.1.3.15). Catalysed by histidinol-phosphatase: bglu_1g06410, bglu_1g11050.
9. L-Histidinol <=> L-Histidinal. L-Histidinol + NAD+ <=> L-Histidinal + NADH + H+ (R03012, EC 1.1.1.23). Catalysed by histidinol dehydrogenase: bglu_1g03310.
10. L-Histidinal <=> L-Histidine. L-Histidinal + H2O + NAD+ <=> L-Histidine + NADH + H+ (R01163, EC 1.1.1.23). Catalysed by histidinol dehydrogenase: bglu_1g03310.

Lysine biosynthesis, succinyl-DAP pathway, aspartate => lysine (module M00016, complete in this genome):
1. L-Aspartate <=> 4-Phospho-L-aspartate. ATP + L-Aspartate <=> ADP + 4-Phospho-L-aspartate (R00480, EC 2.7.2.4). Catalysed by aspartate kinase: bglu_1g23580.
2. 4-Phospho-L-aspartate <=> L-Aspartate 4-semialdehyde. L-Aspartate 4-semialdehyde + Orthophosphate + NADP+ <=> 4-Phospho-L-aspartate + NADPH + H+ (R02291, EC 1.2.1.11). Catalysed by aspartate-semialdehyde dehydrogenase: bglu_2g08380.
3. L-Aspartate 4-semialdehyde <=> (2S,4S)-4-Hydroxy-2,3,4,5-tetrahydrodipicolinate. L-Aspartate 4-semialdehyde + Pyruvate <=> (2S,4S)-4-Hydroxy-2,3,4,5-tetrahydrodipicolinate + H2O (R10147, EC 4.3.3.7). Catalysed by 4-hydroxy-tetrahydrodipicolinate synthase: bglu_1g10630, bglu_1g21800, bglu_1g24390, bglu_2g08880, bglu_2g15130, bglu_2g15200.
4. (2S,4S)-4-Hydroxy-2,3,4,5-tetrahydrodipicolinate <=> 2,3,4,5-Tetrahydrodipicolinate. 2,3,4,5-Tetrahydrodipicolinate + NAD+ + H2O <=> (2S,4S)-4-Hydroxy-2,3,4,5-tetrahydrodipicolinate + NADH + H+ (R04198, EC 1.17.1.8). Catalysed by 4-hydroxy-tetrahydrodipicolinate reductase: bglu_1g05430. Alternatively: 2,3,4,5-Tetrahydrodipicolinate + NADP+ + H2O <=> (2S,4S)-4-Hydroxy-2,3,4,5-tetrahydrodipicolinate + NADPH + H+ (R04199, EC 1.17.1.8). Catalysed by 4-hydroxy-tetrahydrodipicolinate reductase: bglu_1g05430.
5. 2,3,4,5-Tetrahydrodipicolinate <=> N-Succinyl-2-L-amino-6-oxoheptanedioate. Succinyl-CoA + 2,3,4,5-Tetrahydrodipicolinate + H2O <=> CoA + N-Succinyl-2-L-amino-6-oxoheptanedioate (R04365, EC 2.3.1.117). Catalysed by 2,3,4,5-tetrahydropyridine-2,6-dicarboxylate N-succinyltransferase: bglu_1g12600.
6. N-Succinyl-2-L-amino-6-oxoheptanedioate <=> N-Succinyl-LL-2,6-diaminoheptanedioate. N-Succinyl-LL-2,6-diaminoheptanedioate + 2-Oxoglutarate <=> N-Succinyl-2-L-amino-6-oxoheptanedioate + L-Glutamate (R04475, EC 2.6.1.17). Catalysed by acetylornithine/N-succinyldiaminopimelate aminotransferase: bglu_1g28590; N-succinyldiaminopimelate aminotransferase: bglu_1g12610.
7. N-Succinyl-LL-2,6-diaminoheptanedioate <=> LL-2,6-Diaminoheptanedioate. N-Succinyl-LL-2,6-diaminoheptanedioate + H2O <=> Succinate + LL-2,6-Diaminoheptanedioate (R02734, EC 3.5.1.18). Catalysed by succinyl-diaminopimelate desuccinylase: bglu_1g12580.
8. LL-2,6-Diaminoheptanedioate <=> meso-2,6-Diaminoheptanedioate (R02735, EC 5.1.1.7). Catalysed by diaminopimelate epimerase: bglu_1g33700.
9. meso-2,6-Diaminoheptanedioate <=> L-Lysine. meso-2,6-Diaminoheptanedioate <=> L-Lysine + CO2 (R00451, EC 4.1.1.20). Catalysed by diaminopimelate decarboxylase: bglu_1g02950.

Cobalamin biosynthesis, cobyrinate a,c-diamide => cobalamin (module M00122, complete in this genome):
1. Cob(II)yrinate a,c diamide <=> Adenosyl cobyrinate a,c diamide. 2 ATP + 2 Cob(II)yrinate a,c diamide + [Reduced NADPH---hemoprotein reductase] <=> 2 Triphosphate + 2 Adenosyl cobyrinate a,c diamide + [Oxidized NADPH---hemoprotein reductase] (R12184, EC 2.5.1.17). Catalysed by cob(I)alamin adenosyltransferase: bglu_1g06200; cob(I)alamin adenosyltransferase: bglu_1g18550.
2. Adenosyl cobyrinate a,c diamide <=> Adenosyl cobyrinate hexaamide. Adenosyl cobyrinate a,c diamide + 4 L-Glutamine + 4 ATP + 4 H2O <=> Adenosyl cobyrinate hexaamide + 4 L-Glutamate + 4 Orthophosphate + 4 ADP (R05225, EC 6.3.5.10). Catalysed by adenosylcobyric acid synthase: bglu_1g28120.
3. Adenosyl cobyrinate hexaamide <=> Adenosyl cobinamide. ATP + Adenosyl cobyrinate hexaamide + (R)-1-Aminopropan-2-ol <=> ADP + Orthophosphate + Adenosyl cobinamide (R07302, EC 6.3.1.10). Catalysed by cobalamin biosynthesis protein CobC: bglu_1g28150; adenosylcobinamide-phosphate synthase: bglu_1g09080, bglu_1g28140.
4. Adenosyl cobinamide <=> Adenosyl cobinamide phosphate. Adenosyl cobinamide + ATP <=> Adenosyl cobinamide phosphate + ADP (R05221, EC 2.7.1.156). Catalysed by adenosylcobinamide kinase / adenosylcobinamide-phosphate guanylyltransferase: bglu_1g28130. Alternatively: Adenosyl cobinamide + GTP <=> Adenosyl cobinamide phosphate + GDP (R06558, EC 2.7.1.156). Catalysed by adenosylcobinamide kinase / adenosylcobinamide-phosphate guanylyltransferase: bglu_1g28130.
Alternative to steps 3-4: Adenosyl cobyrinate hexaamide <=> Adenosyl cobinamide phosphate. Adenosyl cobyrinate hexaamide + D-1-Aminopropan-2-ol O-phosphate + ATP <=> Adenosyl cobinamide phosphate + ADP + Orthophosphate (R06529, EC 6.3.1.10). Catalysed by cobalamin biosynthesis protein CobC: bglu_1g28150; adenosylcobinamide-phosphate synthase: bglu_1g09080, bglu_1g28140.
5. Adenosyl cobinamide phosphate <=> Adenosine-GDP-cobinamide. Adenosyl cobinamide phosphate + GTP <=> Adenosine-GDP-cobinamide + Diphosphate (R05222, EC 2.7.7.62). Catalysed by adenosylcobinamide kinase / adenosylcobinamide-phosphate guanylyltransferase: bglu_1g28130.
6. New starting compound: Dimethylbenzimidazole <=> N1-(5-Phospho-alpha-D-ribosyl)-5,6-dimethylbenzimidazole. Nicotinate D-ribonucleotide + Dimethylbenzimidazole <=> Nicotinate + N1-(5-Phospho-alpha-D-ribosyl)-5,6-dimethylbenzimidazole + H+ (R04148, EC 2.4.2.21). Catalysed by nicotinate-nucleotide--dimethylbenzimidazole phosphoribosyltransferase: bglu_1g28190.
7. N1-(5-Phospho-alpha-D-ribosyl)-5,6-dimethylbenzimidazole <=> alpha-Ribazole. N1-(5-Phospho-alpha-D-ribosyl)-5,6-dimethylbenzimidazole + H2O <=> alpha-Ribazole + Orthophosphate (R04594, EC 3.1.3.73). Catalysed by alpha-ribazole phosphatase: bglu_1g28170.
8. Adenosine-GDP-cobinamide + alpha-Ribazole <=> Cobamide coenzyme. Cobamide coenzyme + GMP <=> Adenosine-GDP-cobinamide + alpha-Ribazole (R05223, EC 2.7.8.26). Catalysed by adenosylcobinamide-GDP ribazoletransferase: bglu_1g28180.

Leucine degradation, leucine => acetoacetate + acetyl-CoA (module M00036, complete in this genome):
1. L-Leucine <=> 4-Methyl-2-oxopentanoate. L-Leucine + 2-Oxoglutarate <=> 4-Methyl-2-oxopentanoate + L-Glutamate (R01090, EC 2.6.1.42). Catalysed by branched-chain amino acid aminotransferase: bglu_1g21390, bglu_2g02740, bglu_2g03260, bglu_2g05740.
2. 4-Methyl-2-oxopentanoate + Enzyme N6-(lipoyl)lysine => [Dihydrolipoyllysine-residue (2-methylpropanoyl)transferase] S-(3-methylbutanoyl)dihydrolipoyllysine. 4-Methyl-2-oxopentanoate + Thiamin diphosphate <=> 3-Methyl-1-hydroxybutyl-ThPP + CO2 (R07601, EC 1.2.4.4). Catalysed by 2-oxoisovalerate dehydrogenase E1 component subunit alpha: bglu_2g02640; 2-oxoisovalerate dehydrogenase E1 component subunit beta: bglu_2g02650. Then: 3-Methyl-1-hydroxybutyl-ThPP + Enzyme N6-(lipoyl)lysine <=> [Dihydrolipoyllysine-residue (2-methylpropanoyl)transferase] S-(3-methylbutanoyl)dihydrolipoyllysine + Thiamin diphosphate (R07602, EC 1.2.4.4). Catalysed by 2-oxoisovalerate dehydrogenase E1 component subunit alpha: bglu_2g02640; 2-oxoisovalerate dehydrogenase E1 component subunit beta: bglu_2g02650.
3. [Dihydrolipoyllysine-residue (2-methylpropanoyl)transferase] S-(3-methylbutanoyl)dihydrolipoyllysine <=> 3-Methylbutanoyl-CoA + Enzyme N6-(dihydrolipoyl)lysine. 3-Methylbutanoyl-CoA + Enzyme N6-(dihydrolipoyl)lysine <=> CoA + [Dihydrolipoyllysine-residue (2-methylpropanoyl)transferase] S-(3-methylbutanoyl)dihydrolipoyllysine (R04097, EC 2.3.1.168). Catalysed by 2-oxoisovalerate dehydrogenase E2 component (dihydrolipoyl transacylase): bglu_2g02660.
4. Enzyme N6-(dihydrolipoyl)lysine <=> Enzyme N6-(lipoyl)lysine. Reaction R07618 (bglu_1g19920, bglu_1g24790, bglu_2g02670), as in step 6 of module M00009.
5. From the product of step 3: 3-Methylbutanoyl-CoA <=> 3-Methylcrotonyl-CoA. 3-Methylbutanoyl-CoA + FAD <=> 3-Methylcrotonyl-CoA + FADH2 (R04095, EC 1.3.8.4, 1.3.8.7). Catalysed by acyl-CoA dehydrogenase: bglu_1g16740, bglu_1g25730, bglu_2g16800; isovaleryl-CoA dehydrogenase: bglu_2g11300, bglu_2g19980.
6. 3-Methylcrotonyl-CoA <=> 3-Methylglutaconyl-CoA. ATP + 3-Methylcrotonyl-CoA + HCO3- <=> ADP + Orthophosphate + 3-Methylglutaconyl-CoA (R04138, EC 6.4.1.4). Catalysed by 3-methylcrotonyl-CoA carboxylase alpha subunit: bglu_2g11270; 3-methylcrotonyl-CoA carboxylase beta subunit: bglu_2g11290.
7. 3-Methylglutaconyl-CoA <=> (S)-3-Hydroxy-3-methylglutaryl-CoA. (S)-3-Hydroxy-3-methylglutaryl-CoA <=> 3-Methylglutaconyl-CoA + H2O (R02085, EC 4.2.1.18). Catalysed by methylglutaconyl-CoA hydratase: bglu_2g11280.
8. (S)-3-Hydroxy-3-methylglutaryl-CoA <=> Acetoacetate. (S)-3-Hydroxy-3-methylglutaryl-CoA <=> Acetyl-CoA + Acetoacetate (R01360, EC 4.1.3.4). Catalysed by hydroxymethylglutaryl-CoA lyase: bglu_1g32590.

Gluconeogenesis, oxaloacetate => fructose-6P (module M00003, complete in this genome):
1. Oxaloacetate <=> Phosphoenolpyruvate. GTP + Oxaloacetate <=> GDP + Phosphoenolpyruvate + CO2 (R00431, EC 4.1.1.32). Catalysed by phosphoenolpyruvate carboxykinase (GTP): bglu_1g11130. Alternatively: ITP + Oxaloacetate <=> IDP + Phosphoenolpyruvate + CO2 (R00726, EC 4.1.1.32). Catalysed by phosphoenolpyruvate carboxykinase (GTP): bglu_1g11130.
2. Phosphoenolpyruvate <=> 2-Phospho-D-glycerate. 2-Phospho-D-glycerate <=> Phosphoenolpyruvate + H2O (R00658, EC 4.2.1.11). Catalysed by enolase 1/2/3: bglu_1g24510.
3. 2-Phospho-D-glycerate <=> 3-Phospho-D-glycerate (R01518, EC 5.4.2.11). Catalysed by 2,3-bisphosphoglycerate-dependent phosphoglycerate mutase: bglu_1g31790; 2,3-bisphosphoglycerate-dependent phosphoglycerate mutase: bglu_1g05750.
4. 3-Phospho-D-glycerate <=> 3-Phospho-D-glyceroyl phosphate. ATP + 3-Phospho-D-glycerate <=> ADP + 3-Phospho-D-glyceroyl phosphate (R01512, EC 2.7.2.3). Catalysed by phosphoglycerate kinase: bglu_1g29780.
5. 3-Phospho-D-glyceroyl phosphate <=> D-Glyceraldehyde 3-phosphate. D-Glyceraldehyde 3-phosphate + Orthophosphate + NAD+ <=> 3-Phospho-D-glyceroyl phosphate + NADH + H+ (R01061, EC 1.2.1.12). Catalysed by glyceraldehyde 3-phosphate dehydrogenase (phosphorylating): bglu_1g05360.
6. D-Glyceraldehyde 3-phosphate <=> Glycerone phosphate (R01015, EC 5.3.1.1). Catalysed by triosephosphate isomerase (TIM): bglu_1g25960.
7. Glycerone phosphate + D-Glyceraldehyde 3-phosphate <=> D-Fructose 1,6-bisphosphate. D-Fructose 1,6-bisphosphate <=> Glycerone phosphate + D-Glyceraldehyde 3-phosphate (R01068, EC 4.1.2.13). Catalysed by fructose-bisphosphate aldolase, class II: bglu_1g29760.
8. D-Fructose 1,6-bisphosphate <=> D-Fructose 6-phosphate. D-Fructose 1,6-bisphosphate + H2O <=> D-Fructose 6-phosphate + Orthophosphate (R00762, EC 3.1.3.11). Catalysed by fructose-1,6-bisphosphatase I: bglu_1g08410.

Ubiquinone biosynthesis, prokaryotes, chorismate (+ polyprenyl-PP) => ubiquinol (module M00117, complete in this genome):
1. Chorismate <=> 4-Hydroxybenzoate. 4-Hydroxybenzoate + Pyruvate <=> Chorismate (R01302, EC 4.1.3.40). Catalysed by chorismate lyase: bglu_1g26810.
2. 4-Hydroxybenzoate + all-trans-Polyprenyl diphosphate <=> 4-Hydroxy-3-polyprenylbenzoate. all-trans-Polyprenyl diphosphate + 4-Hydroxybenzoate <=> 4-Hydroxy-3-polyprenylbenzoate + Diphosphate (R05000, EC 2.5.1.39). Catalysed by 4-hydroxybenzoate polyprenyltransferase: bglu_1g06120.
3. 4-Hydroxy-3-polyprenylbenzoate <=> 2-Polyprenylphenol. 2-Polyprenylphenol + CO2 <=> 4-Hydroxy-3-polyprenylbenzoate (R04985, EC 4.1.1.98). Catalysed by 4-hydroxy-3-polyprenylbenzoate decarboxylase: bglu_1g07890; flavin prenyltransferase: bglu_1g04170.
4. 2-Polyprenylphenol <=> 2-Polyprenyl-6-hydroxyphenol. 2-Polyprenylphenol + NADPH + H+ + Oxygen <=> 2-Polyprenyl-6-hydroxyphenol + NADP+ + H2O (R08768, EC 1.14.13.240). Catalysed by 2-polyprenylphenol 6-hydroxylase: bglu_1g04300.
5. 2-Polyprenyl-6-hydroxyphenol <=> 2-Polyprenyl-6-methoxyphenol. 2-Polyprenyl-6-hydroxyphenol + S-Adenosyl-L-methionine <=> 2-Polyprenyl-6-methoxyphenol + S-Adenosyl-L-homocysteine (R08769, EC 2.1.1.222). Catalysed by 2-polyprenyl-6-hydroxyphenyl methylase / 3-demethylubiquinone-9 3-methyltransferase: bglu_1g08700.
6. 2-Polyprenyl-6-methoxyphenol <=> 2-Methoxy-6-all-trans-polyprenyl-1,4-benzoquinol. 2-Polyprenyl-6-methoxyphenol + Oxygen <=> 2-Methoxy-6-all-trans-polyprenyl-1,4-benzoquinol + H2O (R12658, EC 1.14.13.-). Catalysed by 2-octaprenyl-6-methoxyphenol hydroxylase: bglu_1g05840.
7. 2-Methoxy-6-all-trans-polyprenyl-1,4-benzoquinol <=> 5-Methoxy-2-methyl-3-(all-trans-polyprenyl)benzene-1,4-diol. S-Adenosyl-L-methionine + 2-Methoxy-6-all-trans-polyprenyl-1,4-benzoquinol <=> S-Adenosyl-L-homocysteine + 5-Methoxy-2-methyl-3-(all-trans-polyprenyl)benzene-1,4-diol (R09737, EC 2.1.1.201). Catalysed by demethylmenaquinone methyltransferase / 2-methoxy-6-polyprenyl-1,4-benzoquinol methylase: bglu_1g30830.
8. 5-Methoxy-2-methyl-3-(all-trans-polyprenyl)benzene-1,4-diol <=> 3-Demethylubiquinol. 5-Methoxy-2-methyl-3-(all-trans-polyprenyl)benzene-1,4-diol + Reduced acceptor + Oxygen <=> 3-Demethylubiquinol + Acceptor + H2O (R12067, EC 1.14.99.60). Catalysed by 3-demethoxyubiquinol 3-hydroxylase: bglu_1g04520.
9. 3-Demethylubiquinol <=> Ubiquinol. S-Adenosyl-L-methionine + 3-Demethylubiquinol <=> S-Adenosyl-L-homocysteine + Ubiquinol (R12657, EC 2.1.1.64). Catalysed by 2-polyprenyl-6-hydroxyphenyl methylase / 3-demethylubiquinone-9 3-methyltransferase: bglu_1g08700.

Methylcitrate cycle (module M00982, complete in this genome):
1. Oxaloacetate + Propanoyl-CoA <=> 2-Methylcitrate. 2-Methylcitrate + CoA <=> Propanoyl-CoA + Oxaloacetate + H2O (R00931, EC 2.3.3.5). Catalysed by 2-methylcitrate synthase: bglu_2g21700.
2. 2-Methylcitrate <=> 2-Methyl-trans-aconitate. 2-Methylcitrate <=> 2-Methyl-trans-aconitate + H2O (R11263, EC 4.2.1.117). Catalysed by 2-methylcitrate dehydratase (2-methyl-trans-aconitate forming): bglu_2g21690.
3. 2-Methyl-trans-aconitate <=> (Z)-But-2-ene-1,2,3-tricarboxylate (R11264, EC 5.3.3.-). Catalysed by 2-methylaconitate isomerase: bglu_2g21680.
Alternative to steps 2-3: 2-Methylcitrate <=> (Z)-But-2-ene-1,2,3-tricarboxylate. 2-Methylcitrate <=> (Z)-But-2-ene-1,2,3-tricarboxylate + H2O (R04424, EC 4.2.1.79). Catalysed by 2-methylcitrate dehydratase: bglu_2g08180.
4. (Z)-But-2-ene-1,2,3-tricarboxylate <=> (2S,3R)-3-Hydroxybutane-1,2,3-tricarboxylate. (2S,3R)-3-Hydroxybutane-1,2,3-tricarboxylate <=> (Z)-But-2-ene-1,2,3-tricarboxylate + H2O (R04425, EC 4.2.1.99). Catalysed by aconitate hydratase 2 / 2-methylisocitrate dehydratase: bglu_2g14740; aconitate hydratase A / 2-methylisocitrate dehydratase: bglu_2g08170, bglu_2g19350.
5. (2S,3R)-3-Hydroxybutane-1,2,3-tricarboxylate <=> Succinate. (2S,3R)-3-Hydroxybutane-1,2,3-tricarboxylate <=> Pyruvate + Succinate (R00409, EC 4.1.3.30). Catalysed by isocitrate/methylisocitrate lyase: bglu_1g12420; methylisocitrate lyase: bglu_2g21710.
6. Succinate <=> Fumarate. Reaction R02164 (bglu_2g08250, bglu_2g07110, bglu_2g08260, bglu_2g08230, bglu_2g08240), as in step 8 of module M00009.
7. Fumarate <=> (S)-Malate. Reaction R01082 (bglu_1g25390, bglu_1g09220), as in step 9 of module M00009.
8. (S)-Malate <=> Oxaloacetate. Reaction R00342 (bglu_2g08210), as in step 10 of module M00009.

Deoxyribonucleotide biosynthesis, ADP/GDP/CDP/UDP => dATP/dGTP/dCTP/dUTP (module M00053, complete in this genome):
1. ADP <=> dADP. dADP + Thioredoxin disulfide + H2O <=> Thioredoxin + ADP (R02017, EC 1.17.4.1). Catalysed by ribonucleoside-diphosphate reductase alpha chain: bglu_1g04960; ribonucleoside-diphosphate reductase beta chain: bglu_1g04970, bglu_2g05290.
2. dADP <=> dATP. ATP + dADP <=> ADP + dATP (R01137, EC 2.7.4.6). Catalysed by nucleoside-diphosphate kinase: bglu_1g14470.
3. New starting compound: GDP <=> dGDP. dGDP + Thioredoxin disulfide + H2O <=> GDP + Thioredoxin (R02019, EC 1.17.4.1). Catalysed by ribonucleoside-diphosphate reductase alpha chain: bglu_1g04960; ribonucleoside-diphosphate reductase beta chain: bglu_1g04970, bglu_2g05290.
4. dGDP <=> dGTP. ATP + dGDP <=> ADP + dGTP (R01857, EC 2.7.4.6). Catalysed by nucleoside-diphosphate kinase: bglu_1g14470.
5. New starting compound: CDP <=> dCDP. dCDP + Thioredoxin disulfide + H2O <=> Thioredoxin + CDP (R02024, EC 1.17.4.1). Catalysed by ribonucleoside-diphosphate reductase alpha chain: bglu_1g04960; ribonucleoside-diphosphate reductase beta chain: bglu_1g04970, bglu_2g05290.
6. dCDP <=> dCTP. ATP + dCDP <=> ADP + dCTP (R02326, EC 2.7.4.6). Catalysed by nucleoside-diphosphate kinase: bglu_1g14470.
7. New starting compound: UDP <=> dUDP. dUDP + Thioredoxin disulfide + H2O <=> Thioredoxin + UDP (R02018, EC 1.17.4.1). Catalysed by ribonucleoside-diphosphate reductase alpha chain: bglu_1g04960; ribonucleoside-diphosphate reductase beta chain: bglu_1g04970, bglu_2g05290.
8. dUDP <=> dUTP. ATP + dUDP <=> ADP + dUTP (R02331, EC 2.7.4.6). Catalysed by nucleoside-diphosphate kinase: bglu_1g14470.

Ubiquinone biosynthesis, O2-independent, prokaryotes, chorismate (+ polyprenyl-PP) => ubiquinol (module M00989, complete in this genome):
1. Chorismate <=> 4-Hydroxybenzoate. Reaction R01302 (bglu_1g26810), as in step 1 of module M00117.
2. 4-Hydroxybenzoate + all-trans-Polyprenyl diphosphate <=> 4-Hydroxy-3-polyprenylbenzoate. Reaction R05000 (bglu_1g06120), as in step 2 of module M00117.
3. 4-Hydroxy-3-polyprenylbenzoate <=> 2-Polyprenylphenol. Reaction R04985 (bglu_1g07890, bglu_1g04170), as in step 3 of module M00117.
4. 2-Polyprenylphenol <=> 2-Polyprenyl-6-hydroxyphenol. 2-Polyprenylphenol + Prephenate + Acceptor <=> 2-Polyprenyl-6-hydroxyphenol + Phenylpyruvate + CO2 + Reduced acceptor (R13439, EC 1.97.1.15). Catalysed by 2-(all-trans-polyprenyl)phenol 6-hydroxylase (prephenate) UbiU: bglu_2g17690; 2-(all-trans-polyprenyl)phenol 6-hydroxylase (prephenate) UbiV: bglu_2g17700.
5. 2-Polyprenyl-6-hydroxyphenol <=> 2-Polyprenyl-6-methoxyphenol. Reaction R08769 (bglu_1g08700), as in step 5 of module M00117.
